alpha-tomatine degradation in an organism or community that the file does not name
Subsystem of filtered-Reactions.tbl (DriesClose/Validation-PaRMMoSaHN), a genome-scale metabolic model of an organism or community that the file does not name. It holds 15 reactions and 9 genes.

- H2O + CELB -> 2 beta-D-Glucose in the cytosol. cellobiose glucohydrolase (EC 3.2.1.21), encoded by KDHFCO_01005 or KDHFCO_02295 or KDHFCO_03965 or KDHFCO_05010 or KDHFCO_05015 or KDHFCO_05270 or KDHFCO_05495 or KDHFCO_07585 or KDHFCO_09030.
- H2O + CELB -> 2 D-Glucose in the cytosol. cellobiose glucohydrolase (EC 3.2.1.21), encoded by KDHFCO_01005 or KDHFCO_02295 or KDHFCO_03965 or KDHFCO_05010 or KDHFCO_05015 or KDHFCO_05270 or KDHFCO_05495 or KDHFCO_07585 or KDHFCO_09030.
- H2O + alpha-Methyl-D-glucoside <-> D-Glucose + Methanol in the cytosol. beta-glucosidase (methyl-alpha-D-glucoside) (EC 3.2.1.21), encoded by KDHFCO_01005 or KDHFCO_02295 or KDHFCO_03965 or KDHFCO_05010 or KDHFCO_05015 or KDHFCO_05270 or KDHFCO_05495 or KDHFCO_07585 or KDHFCO_09030.
- H2O + beta-Methylglucoside <-> D-Glucose + Methanol in the cytosol. beta-glucosidase (EC 3.2.1.21), encoded by KDHFCO_01005 or KDHFCO_02295 or KDHFCO_03965 or KDHFCO_05010 or KDHFCO_05015 or KDHFCO_05270 or KDHFCO_05495 or KDHFCO_07585 or KDHFCO_09030.
- H2O + beta-D-Glucosyl-2-coumarinate -> D-Glucose + 2-Coumarinate in the cytosol. beta-D-Glucosyl-2-coumarinate glucohydrolase (EC 3.2.1.21), encoded by KDHFCO_01005 or KDHFCO_02295 or KDHFCO_03965 or KDHFCO_05010 or KDHFCO_05015 or KDHFCO_05270 or KDHFCO_05495 or KDHFCO_07585 or KDHFCO_09030.
- H2O + D-Glucoside -> D-Glucose + ROH in the cytosol. D-Glucoside glucohydrolase (EC 3.2.1.21), encoded by KDHFCO_01005 or KDHFCO_02295 or KDHFCO_03965 or KDHFCO_05010 or KDHFCO_05015 or KDHFCO_05270 or KDHFCO_05495 or KDHFCO_07585 or KDHFCO_09030.
- H2O + Cyanoglycoside -> D-Glucose + Cyanohydrin in the cytosol. Cyanoglycoside glucohydrolase (EC 3.2.1.21), encoded by KDHFCO_01005 or KDHFCO_02295 or KDHFCO_03965 or KDHFCO_05010 or KDHFCO_05015 or KDHFCO_05270 or KDHFCO_05495 or KDHFCO_07585 or KDHFCO_09030. KEGG R04949; MetaNetX MNXR109242.
- H2O + beta-Cellobiose -> 2 beta-D-Glucose in the cytosol. cellobiose glucohydrolase (EC 3.2.1.21), encoded by KDHFCO_01005 or KDHFCO_02295 or KDHFCO_03965 or KDHFCO_05010 or KDHFCO_05015 or KDHFCO_05270 or KDHFCO_05495 or KDHFCO_07585 or KDHFCO_09030.
- H2O + alpha-Cellobiose -> 2 ALPHA-D-GLUCOSE in the cytosol. cellobiose glucohydrolase (EC 3.2.1.21), encoded by KDHFCO_01005 or KDHFCO_02295 or KDHFCO_03965 or KDHFCO_05010 or KDHFCO_05015 or KDHFCO_05270 or KDHFCO_05495 or KDHFCO_07585 or KDHFCO_09030.
- H2O + Cyanoglycoside -> beta-D-Glucose + Cyanohydrin in the cytosol. Cyanoglycoside glucohydrolase (EC 3.2.1.21), encoded by KDHFCO_01005 or KDHFCO_02295 or KDHFCO_03965 or KDHFCO_05010 or KDHFCO_05015 or KDHFCO_05270 or KDHFCO_05495 or KDHFCO_07585 or KDHFCO_09030.
- H2O + Cyanoglycoside -> Cyanohydrin + ALPHA-D-GLUCOSE in the cytosol. Cyanoglycoside glucohydrolase (EC 3.2.1.21), encoded by KDHFCO_01005 or KDHFCO_02295 or KDHFCO_03965 or KDHFCO_05010 or KDHFCO_05015 or KDHFCO_05270 or KDHFCO_05495 or KDHFCO_07585 or KDHFCO_09030.
- H2O + beta-D-Glucosyl-2-coumarinate -> beta-D-Glucose + 2-Coumarinate in the cytosol. beta-D-Glucosyl-2-coumarinate glucohydrolase (EC 3.2.1.21), encoded by KDHFCO_01005 or KDHFCO_02295 or KDHFCO_03965 or KDHFCO_05010 or KDHFCO_05015 or KDHFCO_05270 or KDHFCO_05495 or KDHFCO_07585 or KDHFCO_09030.
- H2O + beta-D-Glucosyl-2-coumarinate -> 2-Coumarinate + ALPHA-D-GLUCOSE in the cytosol. beta-D-Glucosyl-2-coumarinate glucohydrolase (EC 3.2.1.21), encoded by KDHFCO_01005 or KDHFCO_02295 or KDHFCO_03965 or KDHFCO_05010 or KDHFCO_05015 or KDHFCO_05270 or KDHFCO_05495 or KDHFCO_07585 or KDHFCO_09030.
- H2O + Cellulose -> beta-D-Glucose in the cytosol. 1,4-beta-D-Glucan glucohydrolase (EC 3.2.1.21), encoded by KDHFCO_01005 or KDHFCO_02295 or KDHFCO_03965 or KDHFCO_05010 or KDHFCO_05015 or KDHFCO_05270 or KDHFCO_05495 or KDHFCO_07585 or KDHFCO_09030.
- 499 H2O + Cellulose-e0 -> 500 D-Glucose in the extracellular space. Extracellular cellulose degradation (EC 3.2.1.21), encoded by KDHFCO_01005 or KDHFCO_02295 or KDHFCO_03965 or KDHFCO_05010 or KDHFCO_05015 or KDHFCO_05270 or KDHFCO_05495 or KDHFCO_07585 or KDHFCO_09030.